One subsystem of BC03_26 (blhansen/GEM_method_review), a genome-scale metabolic model of an organism or community that the file does not name: 6 reactions and 7 genes.
The model file names no subsystems; reactions are grouped by the subsystem or pathway that their identifiers have in BiGG, VMH, KEGG or MetaCyc, so a group may be only a fragment of its pathway.

reaction | equation | compartment | EC | gene rule | PMID
C-14 sterol reductase | 4,4-dimethyl-5alpha-cholesta-8,14,24-trien-3beta-ol + H+ + NADPH(4-) -> 14-demethyllanosterol + NADP(3-) | endoplasmic reticulum | - | HGNC:11863 | -
lanosterol synthase | (S)-2,3-epoxysqualene -> lanosterol | endoplasmic reticulum | 5.4.99.7 | HGNC:6708 | -
mevalonate kinase (atp) | ATP(4-) + (R)-mevalonate -> (R)-5-phosphonatomevalonate(3-) + ADP(3-) + H+ | peroxisome | 2.7.1.36 | HGNC:7530 | -
phosphomevalonate kinase | (R)-5-phosphonatomevalonate(3-) + ATP(4-) -> (R)-5-diphosphomevalonic acid + ADP(3-) | peroxisome | 2.7.4.2 | HGNC:9141 | -
diphosphomevalonate decarboxylase | (R)-5-diphosphomevalonic acid + ATP(4-) -> ADP(3-) + CO2 + isopentenyl diphosphate(3-) + phosphate | peroxisome | 4.1.1.33 | HGNC:7529 | -
isopentenyl-diphosphate D-isomerase | isopentenyl diphosphate(3-) <-> prenyl diphosphate(3-) | peroxisome | 5.3.3.2 | HGNC:23487 or HGNC:5387 | -

Genes: HGNC:11863, HGNC:7529, HGNC:23487, HGNC:5387, HGNC:6708, HGNC:7530, HGNC:9141

Subsystem: Steroid biosynthesis